Cardiolipin Biosynthesis CL(13:0/i-19:0/25:0/25:0) (SMP0272985)

Organism: Mus musculus
Category: Metabolite Pathway / Metabolic

Reactions among these elements:
1. Dihydroxyacetone phosphate + NADH => Glycerol 3-phosphate + NAD; catalyst: Glycerol-3-phosphate dehydrogenase [NAD(+)], cytoplasmic (Gpd1)

Proteins:
Glycerol-3-phosphate dehydrogenase [NAD(+)], cytoplasmic (Gpd1, P13707); Glycerol-3-phosphate dehydrogenase [NAD(+)], cytoplasmic (Gpd1, Q5DTS5); 1-Acyl-sn-glycerol-3-phosphate acyltransferase epsilon (Agpat5, Q9D1E8); 1-acyl-sn-glycerol-3-phosphate acyltransferase epsilon (Agpat5, Q8CGN6); Phosphatidate cytidylyltransferase 2 (Cds2, Q99L43); Phosphatidate cytidylyltransferase 2 (Cds2, Q6NSU1); CDP-diacylglycerol--glycerol-3-phosphate 3-phosphatidyltransferase, mitochondrial (Pgs1, Q8BHF7); CDP-diacylglycerol--glycerol-3-phosphate 3-phosphatidyltransferase, mitochondrial (Pgs1, Q8R4R7); Phosphatidylglycerophosphatase and protein-tyrosine phosphatase 1 (Ptpmt1, Q66GT5); Phosphatidylglycerophosphatase and protein-tyrosine phosphatase 1 (Ptpmt1, Q9D622); Glycerol-3-phosphate acyltransferase; Cardiolipin synthase

Genes in the diagram:
Gpam, Crls1

Metabolites:
CDP-DG(25:0/25:0); Coenzyme A; Cytidine monophosphate; Cytidine triphosphate; Dihydroxyacetone phosphate; Glycerol 3-phosphate; Hydrogen Ion; Isononadecanoyl-CoA; NAD; NADH; PG(16:0/16:0); Phosphate; Pyrophosphate; Tridecanoyl-CoA; Water

Description:
Cardiolipin (CL) is an important component of the inner mitochondrial membrane where it constitutes about 20% of the total lipid composition. It is essential for the optimal function of numerous enzymes that are involved in mitochondrial energy metabolism (Wikipedia). Cardiolipin biosynthesis occurs mainly in the mitochondria, but there also exists an alternative synthesis route for CDP-diacylglycerol that takes place in the endoplasmic reticulum. This second route may supplement this pathway. All membrane-localized enzymes are coloured dark green in the image. First, dihydroxyacetone phosphate (or glycerone phosphate) from glycolysis is used by the cytosolic enzyme glycerol-3-phosphate dehydrogenase [NAD(+)] to synthesize sn-glycerol 3-phosphate. Second, the mitochondrial outer membrane enzyme glycerol-3-phosphate acyltransferase esterifies an acyl-group to the sn-1 position of sn-glycerol 3-phosphate to form 1-acyl-sn-glycerol 3-phosphate (lysophosphatidic acid or LPA). Third, the enzyme 1-acyl-sn-glycerol-3-phosphate acyltransferase converts LPA into phosphatidic acid (PA or 1,2-diacyl-sn-glycerol 3-phosphate) by esterifying an acyl-group to the sn-2 position of the glycerol backbone. PA is then transferred to the inner mitochondrial membrane to continue cardiolipin synthesis. Fourth, magnesium-dependent phosphatidate cytidylyltransferase catalyzes the conversion of PA into CDP-diacylglycerol. Fifth, CDP-diacylglycerol--glycerol-3-phosphate 3-phosphatidyltransferase synthesizes phosphatidylglycerophosphate (PGP). Sixth, phosphatidylglycerophosphatase and protein-tyrosine phosphatase dephosphorylates PGP to form phosphatidylglycerol (PG). Last, cardiolipin synthase catalyzes the synthesis of cardiolipin by transferring a phosphatidyl group from a second CDP-diacylglycerol to PG. It requires a divalent metal cation cofactor.

References:
PMID 3027100, PMID 3755721, PMID 3015943, PMID 1721057, PMID 16682971, PMID 16141072